Carbon fixation in photosynthetic organisms in Gardnerella vaginalis ATCC 14019
Subsystem of 525284.18 (emmamglass/bacterialvaginosis_interactions), a genome-scale metabolic model of Gardnerella vaginalis ATCC 14019. It holds 3 reactions and 3 genes.
The model file names no subsystems; reactions are grouped by the subsystem or pathway that their identifiers have in BiGG, VMH, KEGG or MetaCyc, so a group may be only a fragment of its pathway.
Identifiers like gvg:HMPREF0421_20791 are KEGG genes, often of other species, which seem to stand in for this genome's matching genes.

- D-fructose-6-phosphate + Glyceraldehyde3-phosphate <=> D-Erythrose4-phosphate + D-Xylulose5-phosphate in the cytosol. Transketolase, Putative (EC 2.2.1.1), encoded by gvg:HMPREF0421_20791.
- Glycerone-phosphate + D-Erythrose4-phosphate <=> Sedoheptulose 1,7-bisphosphate in the cytosol. Sedoheptulose 1,7-Bisphosphate D-Glyceraldehyde-3-Phosphate-Lyase (EC 4.1.2.-, 4.1.2.13), encoded by gvg:HMPREF0421_20056.
- 6-O-phosphonato-beta-D-fructofuranose + Phosphate => H2O + Acetylphosphate + D-Erythrose4-phosphate in the cytosol. D-fructose-6-phosphate D-erythrose-4-phosphate-lyase (adding phosphate, acetyl-phosphate-forming) (EC 4.1.2.22), encoded by gvg:HMPREF0421_20576.

Genes: gvg:HMPREF0421_20791, gvg:HMPREF0421_20576, gvg:HMPREF0421_20056